# Metabolic pathways - Electrophorus electricus (electric eel) (part 3 of 14)
KEGG pathway eee01100
Organism: Electrophorus electricus (electric eel) (Eukaryotes > Animals > Fishes > Gymnotiformes)
Derived from the reference map by orthology, which does not show that the pathway is active here.

Adenine ribonucleotide degradation, AMP => Urate (module M00958, complete in this genome):
(1) AMP <=> IMP. AMP + H2O <=> IMP + Ammonia (R00181, EC 3.5.4.6). Catalysed by AMP deaminase: ampd2b (113575539), ampd1 (113577377), ampd3a (113578208), ampd3b (113582301), ampd2a (113590941).
(2) IMP <=> Inosine. IMP + H2O <=> Inosine + Orthophosphate (R01126, EC 3.1.3.5). Catalysed by 5'-nucleotidase: nt5c1bb (113573486), nt5m (113574287), nt5c1aa (113575057), nt5c2l1 (113575168), nt5c1ba (113576273), nt5c2b (113577172), nt5c1ab (113583319), nt5c2a (113585463), 113588523; 5'-nucleotidase: nt5e (113587401).
(3) From the substrate of step 1: AMP <=> Adenosine. AMP + H2O <=> Adenosine + Orthophosphate (R00183, EC 3.1.3.5). Catalysed by 5'-nucleotidase: nt5c1bb, nt5m, nt5c1aa, nt5c2l1, nt5c1ba, nt5c2b, nt5c1ab, nt5c2a, 113588523; 5'-nucleotidase: nt5e.
(4) Adenosine <=> Inosine. Adenosine + H2O <=> Inosine + Ammonia (R01560, EC 3.5.4.4). Catalysed by adenosine deaminase: ada (113581380); purine-nucleoside/S-methyl-5'-thioadenosine phosphorylase / adenosine deaminase: lacc1; adenosine deaminase CECR1: ada2b (113586263), ada2a (113589243).
(5) Inosine <=> Hypoxanthine. Inosine + Orthophosphate <=> Hypoxanthine + alpha-D-Ribose 1-phosphate (R01863, EC 2.4.2.1). Catalysed by purine-nucleoside phosphorylase: pnp4b (113572754), pnp6 (113573583), pnp4a (113578938), pnp5a (113585144), pnp5b (113591456); purine-nucleoside/S-methyl-5'-thioadenosine phosphorylase / adenosine deaminase: lacc1.
(6) Hypoxanthine <=> Xanthine. Hypoxanthine + NAD+ + H2O <=> Xanthine + NADH + H+ (R01768, EC 1.17.1.4). Catalysed by xanthine dehydrogenase/oxidase: xdh (113583665). Alternatively: Hypoxanthine + Oxygen + H2O <=> Xanthine + Hydrogen peroxide (R01769, EC 1.17.3.2). Catalysed by xanthine dehydrogenase/oxidase: xdh.
(7) Xanthine <=> Urate. Xanthine + NAD+ + H2O <=> Urate + NADH + H+ (R02103, EC 1.17.1.4). Catalysed by xanthine dehydrogenase/oxidase: xdh. Alternatively: Xanthine + H2O + Oxygen <=> Urate + Hydrogen peroxide (R02107, EC 1.17.3.2). Catalysed by xanthine dehydrogenase/oxidase: xdh.

Deoxyribonucleotide biosynthesis, ADP/GDP/CDP/UDP => dATP/dGTP/dCTP/dUTP (module M00053, complete in this genome):
(1) ADP <=> dADP. dADP + Thioredoxin disulfide + H2O <=> Thioredoxin + ADP (R02017, EC 1.17.4.1). Catalysed by ribonucleoside-diphosphate reductase subunit M1: rrm1 (113573958); ribonucleoside-diphosphate reductase subunit M2: rrm2 (113570533), rrm2b (113575046).
(2) dADP <=> dATP. ATP + dADP <=> ADP + dATP (R01137, EC 2.7.4.6). Catalysed by nucleoside-diphosphate kinase: nme6 (113572998), nme4 (113575200), nme7 (113579546), nme3 (113580224), 113581159; adenylate/nucleoside-diphosphate kinase: ak9 (113585127).
(3) New starting compound: GDP <=> dGDP. dGDP + Thioredoxin disulfide + H2O <=> GDP + Thioredoxin (R02019, EC 1.17.4.1). Catalysed by ribonucleoside-diphosphate reductase subunit M1: rrm1; ribonucleoside-diphosphate reductase subunit M2: rrm2, rrm2b.
(4) dGDP <=> dGTP. ATP + dGDP <=> ADP + dGTP (R01857, EC 2.7.4.6). Catalysed by nucleoside-diphosphate kinase: nme6, nme4, nme7, nme3, 113581159; adenylate/nucleoside-diphosphate kinase: ak9.
(5) New starting compound: CDP <=> dCDP. dCDP + Thioredoxin disulfide + H2O <=> Thioredoxin + CDP (R02024, EC 1.17.4.1). Catalysed by ribonucleoside-diphosphate reductase subunit M1: rrm1; ribonucleoside-diphosphate reductase subunit M2: rrm2, rrm2b.
(6) dCDP <=> dCTP. ATP + dCDP <=> ADP + dCTP (R02326, EC 2.7.4.6). Catalysed by nucleoside-diphosphate kinase: nme6, nme4, nme7, nme3, 113581159; adenylate/nucleoside-diphosphate kinase: ak9.
(7) New starting compound: UDP <=> dUDP. dUDP + Thioredoxin disulfide + H2O <=> Thioredoxin + UDP (R02018, EC 1.17.4.1). Catalysed by ribonucleoside-diphosphate reductase subunit M1: rrm1; ribonucleoside-diphosphate reductase subunit M2: rrm2, rrm2b.
(8) dUDP <=> dUTP. ATP + dUDP <=> ADP + dUTP (R02331, EC 2.7.4.6). Catalysed by nucleoside-diphosphate kinase: nme6, nme4, nme7, nme3, 113581159; adenylate/nucleoside-diphosphate kinase: ak9.

Glucuronate pathway (uronate pathway) (module M00014, complete in this genome):
(1) UDP-glucose <=> UDP-glucuronate. UDP-glucose + H2O + 2 NAD+ <=> UDP-glucuronate + 2 NADH + 2 H+ (R00286, EC 1.1.1.22). Catalysed by UDPglucose 6-dehydrogenase: ugdh (113579955).
(2) UDP-glucuronate <=> beta-D-Glucuronoside. UDP-glucuronate + ROH <=> UDP + beta-D-Glucuronoside (R01383, EC 2.4.1.17). Catalysed by glucuronosyltransferase: 113567898, 113567900, 113567901, ugt5d1 (113571788), 113574927, 113577697, 113582569, 113582818, 113582819, 113582824, ugt2a3 (113582825), 113585039.
(3) beta-D-Glucuronoside <=> D-Glucuronate. H2O + beta-D-Glucuronoside <=> D-Glucuronate + Alcohol (R01478, EC 3.2.1.31). Catalysed by beta-glucuronidase: gusb (113577548); klotho: kl (113571748).
(4) D-Glucuronate <=> L-Gulonate. L-Gulonate + NADP+ <=> D-Glucuronate + NADPH + H+ (R01481, EC 1.1.1.2). Catalysed by alcohol dehydrogenase (NADP+): akr1a1b (113586153).
(5) L-Gulonate <=> 3-Dehydro-L-gulonate. L-Gulonate + NAD+ <=> 3-Dehydro-L-gulonate + NADH + H+ (R02640, EC 1.1.1.45). Catalysed by L-gulonate 3-dehydrogenase: cryl1 (113588651).
(6) 3-Dehydro-L-gulonate <=> L-Xylulose. Reaction R01905. No gene is listed for this step.
(7) L-Xylulose <=> Xylitol. Xylitol + NADP+ <=> L-Xylulose + NADPH + H+ (R01904, EC 1.1.1.10). Catalysed by L-xylulose reductase: dcxr (113574262).
(8) Xylitol <=> D-Xylulose. Xylitol + NAD+ <=> D-Xylulose + NADH + H+ (R01896, EC 1.1.1.14). Catalysed by L-iditol 2-dehydrogenase: sord (113575722).
(9) D-Xylulose <=> D-Xylulose 5-phosphate. ATP + D-Xylulose <=> ADP + D-Xylulose 5-phosphate (R01639, EC 2.7.1.17). Catalysed by xylulokinase: xylb (113573157).

Heparan sulfate degradation (module M00078, complete in this genome):
(1) Heparan sulfate <=> (GlcA)2 (GlcN)1 (GlcNAc)1 (LIdoA)1 (S)4. Heparan sulfate + H2O <=> Heparan sulfate + G13034 (R07811, EC 3.2.1.166, 3.2.1.-). Catalysed by heparanase: hpse (113570752); heparanase 2: hpse2 (113585908).
(2) (GlcA)2 (GlcN)1 (GlcNAc)1 (LIdoA)1 (S)4 <=> (GlcA)2 (GlcN)1 (GlcNAc)1 (LIdoA)1 (S)3. G13034 + H2O <=> G13035 + Sulfate (R07812, EC 3.1.6.13). Catalysed by iduronate 2-sulfatase: ids (113572503).
(3) (GlcA)2 (GlcN)1 (GlcNAc)1 (LIdoA)1 (S)3 <=> (GlcA)2 (GlcN)1 (GlcNAc)1 (S)3. G13035 + H2O <=> G13036 + L-Iduronic acid (R07813, EC 3.2.1.76). Catalysed by L-iduronidase: idua (113589884).
(4) (GlcA)2 (GlcN)1 (GlcNAc)1 (S)3 <=> (GlcA)2 (GlcN)1 (GlcNAc)1 (S)2. G13036 + H2O <=> G13037 + Sulfate (R07814, EC 3.10.1.1). Catalysed by N-sulfoglucosamine sulfohydrolase: sgsh (113585727).
(5) (GlcA)2 (GlcN)1 (GlcNAc)1 (S)2 <=> (GlcA)2 (GlcNAc)2 (S)2. Acetyl-CoA + G13037 <=> CoA + G13038 (R07815, EC 2.3.1.78). Catalysed by heparan-alpha-glucosaminide N-acetyltransferase: si:dkey-192p21.6 (113585225), hgsnat (113591477).
(6) (GlcA)2 (GlcNAc)2 (S)2 <=> (GlcA)2 (GlcNAc)1 (S)2. G13038 + H2O <=> G13039 + N-Acetyl-D-glucosamine (R07816, EC 3.2.1.50). Catalysed by alpha-N-acetylglucosaminidase: naglu (113583776).
(7) (GlcA)2 (GlcNAc)1 (S)2 <=> (GlcA)2 (GlcNAc)1 (S)1. Reaction R07817. No gene is listed for this step.
(8) (GlcA)2 (GlcNAc)1 (S)1 <=> (GlcA)1 (GlcNAc)1 (S)1. G13040 + H2O <=> G09660 + D-Glucuronate (R07818, EC 3.2.1.31). Catalysed by beta-glucuronidase: gusb.
(9) (GlcA)1 (GlcNAc)1 (S)1 <=> (GlcA)1 (GlcNAc)1. G09660 + H2O <=> G02632 + Sulfate (R07819, EC 3.1.6.14). Catalysed by N-acetylglucosamine-6-sulfatase: gnsa (113580978), gnsb (113583834).

beta-Oxidation, peroxisome, VLCFA (module M00861, complete in this genome):
(1) (6Z,9Z,12Z,15Z,18Z,21Z)-Tetracosahexaenoyl-CoA => (2E,6Z,9Z,12Z,15Z,18Z,21Z)-Tetracosaheptaenoyl-CoA. (6Z,9Z,12Z,15Z,18Z,21Z)-Tetracosahexaenoyl-CoA + Oxygen <=> (2E,6Z,9Z,12Z,15Z,18Z,21Z)-Tetracosaheptaenoyl-CoA + Hydrogen peroxide (R07934, EC 1.3.3.6). Catalysed by acyl-CoA oxidase: acox3, acox1.
(2) (2E,6Z,9Z,12Z,15Z,18Z,21Z)-Tetracosaheptaenoyl-CoA => (3R,6Z,9Z,12Z,15Z,18Z,21Z)-3-Hydroxytetracosahexaenoyl-CoA. (3R,6Z,9Z,12Z,15Z,18Z,21Z)-3-Hydroxytetracosahexaenoyl-CoA <=> (2E,6Z,9Z,12Z,15Z,18Z,21Z)-Tetracosaheptaenoyl-CoA + H2O (R07935, EC 4.2.1.119). Catalysed by (3R)-3-hydroxyacyl-CoA dehydrogenase / 3a,7a,12a-trihydroxy-5b-cholest-24-enoyl-CoA hydratase / enoyl-CoA hydratase 2: hsd17b4 (113571049).
(3) (3R,6Z,9Z,12Z,15Z,18Z,21Z)-3-Hydroxytetracosahexaenoyl-CoA => (6Z,9Z,12Z,15Z,18Z,21Z)-3-Oxotetracosahexaenoyl-CoA. (3R,6Z,9Z,12Z,15Z,18Z,21Z)-3-Hydroxytetracosahexaenoyl-CoA + NAD+ <=> (6Z,9Z,12Z,15Z,18Z,21Z)-3-Oxotetracosahexaenoyl-CoA + NADH + H+ (R07936, EC 1.1.1.-). Catalysed by (3R)-3-hydroxyacyl-CoA dehydrogenase / 3a,7a,12a-trihydroxy-5b-cholest-24-enoyl-CoA hydratase / enoyl-CoA hydratase 2: hsd17b4.
(4) (6Z,9Z,12Z,15Z,18Z,21Z)-3-Oxotetracosahexaenoyl-CoA => (4Z,7Z,10Z,13Z,16Z,19Z)-Docosahexaenoyl-CoA. (4Z,7Z,10Z,13Z,16Z,19Z)-Docosahexaenoyl-CoA + Acetyl-CoA <=> CoA + (6Z,9Z,12Z,15Z,18Z,21Z)-3-Oxotetracosahexaenoyl-CoA (R07937, EC 2.3.1.16, 2.3.1.176). Catalysed by acetyl-CoA acyltransferase 1: acaa1; sterol carrier protein 2: scp2a (113570128).
(5) New starting compound: (6Z,9Z,12Z,15Z,18Z)-Tetracosapentaenoyl-CoA => (2E,6Z,9Z,12Z,15Z,18Z)-Tetracosahexaenoyl-CoA. (6Z,9Z,12Z,15Z,18Z)-Tetracosapentaenoyl-CoA + Oxygen <=> (2E,6Z,9Z,12Z,15Z,18Z)-Tetracosahexaenoyl-CoA + Hydrogen peroxide (R07950, EC 1.3.3.6). Catalysed by acyl-CoA oxidase: acox3, acox1.
(6) (2E,6Z,9Z,12Z,15Z,18Z)-Tetracosahexaenoyl-CoA => (3R,6Z,9Z,12Z,15Z,18Z)-3-Hydroxytetracosapentaenoyl-CoA. (3R,6Z,9Z,12Z,15Z,18Z)-3-Hydroxytetracosapentaenoyl-CoA <=> (2E,6Z,9Z,12Z,15Z,18Z)-Tetracosahexaenoyl-CoA + H2O (R07951, EC 4.2.1.119). Catalysed by (3R)-3-hydroxyacyl-CoA dehydrogenase / 3a,7a,12a-trihydroxy-5b-cholest-24-enoyl-CoA hydratase / enoyl-CoA hydratase 2: hsd17b4.
(7) (3R,6Z,9Z,12Z,15Z,18Z)-3-Hydroxytetracosapentaenoyl-CoA => (6Z,9Z,12Z,15Z,18Z)-3-Oxotetracosapentaenoyl-CoA. (3R,6Z,9Z,12Z,15Z,18Z)-3-Hydroxytetracosapentaenoyl-CoA + NAD+ <=> (6Z,9Z,12Z,15Z,18Z)-3-Oxotetracosapentaenoyl-CoA + NADH + H+ (R07952, EC 1.1.1.-). Catalysed by (3R)-3-hydroxyacyl-CoA dehydrogenase / 3a,7a,12a-trihydroxy-5b-cholest-24-enoyl-CoA hydratase / enoyl-CoA hydratase 2: hsd17b4.
(8) (6Z,9Z,12Z,15Z,18Z)-3-Oxotetracosapentaenoyl-CoA => (4Z,7Z,10Z,13Z,16Z)-Docosapentaenoyl-CoA. (4Z,7Z,10Z,13Z,16Z)-Docosapentaenoyl-CoA + Acetyl-CoA <=> CoA + (6Z,9Z,12Z,15Z,18Z)-3-Oxotetracosapentaenoyl-CoA (R07953, EC 2.3.1.16, 2.3.1.176). Catalysed by acetyl-CoA acyltransferase 1: acaa1; sterol carrier protein 2: scp2a.

Heme biosynthesis, animals and fungi, glycine => heme (module M00868, complete in this genome):
(1) Glycine <=> 5-Aminolevulinate. Succinyl-CoA + Glycine <=> 5-Aminolevulinate + CoA + CO2 (R00830, EC 2.3.1.37). Catalysed by 5-aminolevulinate synthase: alas2 (113581077), alas1 (113582014).
(2) 5-Aminolevulinate <=> Porphobilinogen. 2 5-Aminolevulinate <=> Porphobilinogen + 2 H2O (R00036, EC 4.2.1.24). Catalysed by porphobilinogen synthase: alad (113588086).
(3) Porphobilinogen <=> Hydroxymethylbilane. 4 Porphobilinogen + H2O <=> Hydroxymethylbilane + 4 Ammonia (R00084, EC 2.5.1.61). Catalysed by hydroxymethylbilane synthase: hmbsa (113570276), 113573383.
(4) Hydroxymethylbilane <=> Uroporphyrinogen III. Hydroxymethylbilane <=> Uroporphyrinogen III + H2O (R03165, EC 4.2.1.75). Catalysed by uroporphyrinogen-III synthase: uros (113581563).
(5) Uroporphyrinogen III <=> Coproporphyrinogen III. Uroporphyrinogen III <=> Coproporphyrinogen III + 4 CO2 (R03197, EC 4.1.1.37). Catalysed by uroporphyrinogen decarboxylase: urod (113571969).
(6) Coproporphyrinogen III <=> Protoporphyrinogen IX. Coproporphyrinogen III + Oxygen <=> Protoporphyrinogen IX + 2 CO2 + 2 H2O (R03220, EC 1.3.3.3). Catalysed by coproporphyrinogen III oxidase: cpox (113587547).
(7) Protoporphyrinogen IX <=> Protoporphyrin. Protoporphyrinogen IX + 3 Oxygen <=> Protoporphyrin + 3 Hydrogen peroxide (R03222, EC 1.3.3.4). Catalysed by protoporphyrinogen/coproporphyrinogen III oxidase: ppox (113574453).
(8) Protoporphyrin <=> Heme. Protoporphyrin + Fe2+ <=> Heme + 2 H+ (R00310, EC 4.98.1.1). Catalysed by protoporphyrin/coproporphyrin ferrochelatase: fech (113586296).

Ubiquinone biosynthesis, eukaryotes, 4-hydroxybenzoate + polyprenyl-PP => ubiquinone (module M00128, complete in this genome):
(1) 4-Hydroxybenzoate + all-trans-Polyprenyl diphosphate <=> 4-Hydroxy-3-polyprenylbenzoate. all-trans-Polyprenyl diphosphate + 4-Hydroxybenzoate <=> 4-Hydroxy-3-polyprenylbenzoate + Diphosphate (R05000, EC 2.5.1.39). Catalysed by 4-hydroxybenzoate polyprenyltransferase: coq2 (113572938).
(2) 4-Hydroxy-3-polyprenylbenzoate <=> 3,4-Dihydroxy-5-polyprenylbenzoate. 4-Hydroxy-3-polyprenylbenzoate + 2 Reduced [2Fe-2S] ferredoxin + Oxygen + 2 H+ <=> 3,4-Dihydroxy-5-polyprenylbenzoate + 2 Oxidized [2Fe-2S] ferredoxin + H2O (R08770, EC 1.14.15.45). Catalysed by 4-hydroxy-3-polyprenylbenzoate 5-hydroxylase / 2-methoxy-6-polyprenylphenol 4-hydroxylase: coq6 (113587022).
(3) 3,4-Dihydroxy-5-polyprenylbenzoate <=> 3-Methoxy-4-hydroxy-5-polyprenylbenzoate. 3,4-Dihydroxy-5-polyprenylbenzoate + S-Adenosyl-L-methionine <=> 3-Methoxy-4-hydroxy-5-polyprenylbenzoate + S-Adenosyl-L-homocysteine (R08771, EC 2.1.1.114). Catalysed by polyprenyldihydroxybenzoate methyltransferase / 3-demethylubiquinol 3-O-methyltransferase: coq3 (113591150).
(4) 3-Methoxy-4-hydroxy-5-polyprenylbenzoate <=> 2-Polyprenyl-6-methoxyphenol. 3-Methoxy-4-hydroxy-5-polyprenylbenzoate <=> 2-Polyprenyl-6-methoxyphenol + CO2 (R08772, EC 4.1.1.130). Catalysed by 4-hydroxy-3-methoxy-5-polyprenylbenzoate decarboxylase: coq4 (113588079).
(5) 2-Polyprenyl-6-methoxyphenol <=> 2-Methoxy-6-all-trans-polyprenyl-1,4-benzoquinol. 2-Polyprenyl-6-methoxyphenol + 2 Reduced [2Fe-2S] ferredoxin + Oxygen + 2 H+ <=> 2-Methoxy-6-all-trans-polyprenyl-1,4-benzoquinol + 2 Oxidized [2Fe-2S] ferredoxin + H2O (R13426, EC 1.14.15.46). Catalysed by 4-hydroxy-3-polyprenylbenzoate 5-hydroxylase / 2-methoxy-6-polyprenylphenol 4-hydroxylase: coq6.
(6) 2-Methoxy-6-all-trans-polyprenyl-1,4-benzoquinol <=> 5-Methoxy-2-methyl-3-(all-trans-polyprenyl)benzene-1,4-diol. S-Adenosyl-L-methionine + 2-Methoxy-6-all-trans-polyprenyl-1,4-benzoquinol <=> S-Adenosyl-L-homocysteine + 5-Methoxy-2-methyl-3-(all-trans-polyprenyl)benzene-1,4-diol (R09737, EC 2.1.1.201). Catalysed by 2-methoxy-6-polyprenyl-1,4-benzoquinol methylase: coq5 (113583389).
(7) 5-Methoxy-2-methyl-3-(all-trans-polyprenyl)benzene-1,4-diol => 2-Polyprenyl-3-methyl-6-methoxy-1,4-benzoquinone. Reaction R13456. No gene is listed for this step.
(8) 2-Polyprenyl-3-methyl-6-methoxy-1,4-benzoquinone <=> 2-Polyprenyl-3-methyl-5-hydroxy-6-methoxy-1,4-benzoquinone. 2-Polyprenyl-3-methyl-6-methoxy-1,4-benzoquinone + NADH + Oxygen <=> 2-Polyprenyl-3-methyl-5-hydroxy-6-methoxy-1,4-benzoquinone + NAD+ + H2O (R13408, EC 1.14.13.253). Catalysed by 3-demethoxyubiquinone 3-hydroxylase (NADH): coq7 (113582755).
(9) 2-Polyprenyl-3-methyl-5-hydroxy-6-methoxy-1,4-benzoquinone <=> Ubiquinone. 2-Polyprenyl-3-methyl-5-hydroxy-6-methoxy-1,4-benzoquinone + S-Adenosyl-L-methionine <=> Ubiquinone + S-Adenosyl-L-homocysteine (R08781, EC 2.1.1.64). Catalysed by polyprenyldihydroxybenzoate methyltransferase / 3-demethylubiquinol 3-O-methyltransferase: coq3.

Tryptophan metabolism, tryptophan => kynurenine => 2-aminomuconate (module M00038, complete in this genome):
(1) L-Tryptophan <=> L-Formylkynurenine. L-Tryptophan + Oxygen <=> L-Formylkynurenine (R00678, EC 1.13.11.11, 1.13.11.52). Catalysed by tryptophan 2,3-dioxygenase: tdo2a (113579941); indoleamine 2,3-dioxygenase: ido1 (113578171).
(2) L-Formylkynurenine <=> L-Kynurenine. L-Formylkynurenine + H2O <=> Formate + L-Kynurenine (R01959, EC 3.5.1.9). Catalysed by arylformamidase: afmid (113589694).
(3) L-Kynurenine <=> 3-Hydroxy-L-kynurenine. L-Kynurenine + Oxygen + NADPH + H+ <=> 3-Hydroxy-L-kynurenine + NADP+ + H2O (R01960, EC 1.14.13.9). Catalysed by kynurenine 3-monooxygenase: kmo (113579909).
(4) 3-Hydroxy-L-kynurenine <=> 3-Hydroxyanthranilate. 3-Hydroxy-L-kynurenine + H2O <=> 3-Hydroxyanthranilate + L-Alanine (R02668, EC 3.7.1.3). Catalysed by kynureninase: kynu (113580331).
(5) 3-Hydroxyanthranilate <=> 2-Amino-3-carboxymuconate semialdehyde. 3-Hydroxyanthranilate + Oxygen <=> 2-Amino-3-carboxymuconate semialdehyde (R02665, EC 1.13.11.6). Catalysed by 3-hydroxyanthranilate 3,4-dioxygenase: haao (113572759).
(6) 2-Amino-3-carboxymuconate semialdehyde <=> 2-Aminomuconate semialdehyde. 2-Amino-3-carboxymuconate semialdehyde <=> 2-Aminomuconate semialdehyde + CO2 (R04323, EC 4.1.1.45). Catalysed by aminocarboxymuconate-semialdehyde decarboxylase: acmsd (113577417).
(7) 2-Aminomuconate semialdehyde <=> 2-Aminomuconate. 2-Aminomuconate semialdehyde + NAD+ + H2O <=> 2-Aminomuconate + H+ + NADH (R03889, EC 1.2.1.32). Catalysed by aminomuconate-semialdehyde dehydrogenase: aldh8a1 (113591527).

C5 isoprenoid biosynthesis, mevalonate pathway (module M00095, complete in this genome):
(1) Acetyl-CoA <=> Acetoacetyl-CoA. Reaction R00238 (acat2, acat1, acaa2, hadhb, acaa1), as in step 28 of module M00087.
(2) Acetoacetyl-CoA + Acetyl-CoA <=> (S)-3-Hydroxy-3-methylglutaryl-CoA. (S)-3-Hydroxy-3-methylglutaryl-CoA + CoA <=> Acetyl-CoA + H2O + Acetoacetyl-CoA (R01978, EC 2.3.3.10). Catalysed by hydroxymethylglutaryl-CoA synthase: hmgcs1 (113576734).
(3) (S)-3-Hydroxy-3-methylglutaryl-CoA <=> (R)-Mevalonate. (R)-Mevalonate + CoA + 2 NADP+ <=> (S)-3-Hydroxy-3-methylglutaryl-CoA + 2 NADPH + 2 H+ (R02082, EC 1.1.1.34). Catalysed by hydroxymethylglutaryl-CoA reductase (NADPH): hmgcrb (113573726), hmgcra (113574964).
(4) (R)-Mevalonate <=> (R)-5-Phosphomevalonate. ATP + (R)-Mevalonate <=> ADP + (R)-5-Phosphomevalonate (R02245, EC 2.7.1.36). Catalysed by mevalonate kinase: mvk (113592108).
(5) (R)-5-Phosphomevalonate <=> (R)-5-Diphosphomevalonate. ATP + (R)-5-Phosphomevalonate <=> ADP + (R)-5-Diphosphomevalonate (R03245, EC 2.7.4.2). Catalysed by phosphomevalonate kinase: pmvk (113584898).
(6) (R)-5-Diphosphomevalonate <=> Isopentenyl diphosphate. ATP + (R)-5-Diphosphomevalonate <=> ADP + Orthophosphate + Isopentenyl diphosphate + CO2 (R01121, EC 4.1.1.33). Catalysed by diphosphomevalonate decarboxylase: mvda (113570889).
(7) Isopentenyl diphosphate <=> Dimethylallyl diphosphate (R01123, EC 5.3.3.2). Catalysed by isopentenyl-diphosphate Delta-isomerase: idi1 (113584776).

Purine degradation, xanthine => urea (module M00546, complete in this genome):
(1) Xanthine <=> Urate. Reaction R02103 (xdh), as in step 7 of module M00958. Alternatively: Reaction R02107 (xdh), as in step 7 of module M00958.
(2) Urate <=> 5-Hydroxyisourate. Urate + Oxygen + H2O <=> 5-Hydroxyisourate + Hydrogen peroxide (R02106, EC 1.7.3.3). Catalysed by urate oxidase: uox (113581895).
(3) 5-Hydroxyisourate <=> 5-Hydroxy-2-oxo-4-ureido-2,5-dihydro-1H-imidazole-5-carboxylate. 5-Hydroxyisourate + H2O <=> 5-Hydroxy-2-oxo-4-ureido-2,5-dihydro-1H-imidazole-5-carboxylate (R06601, EC 3.5.2.17). Catalysed by 5-hydroxyisourate hydrolase: uraha (113570888), urahb (113571871).
(4) 5-Hydroxy-2-oxo-4-ureido-2,5-dihydro-1H-imidazole-5-carboxylate <=> (S)-Allantoin. 5-Hydroxy-2-oxo-4-ureido-2,5-dihydro-1H-imidazole-5-carboxylate <=> (S)-Allantoin + CO2 (R06604, EC 4.1.1.97). Catalysed by 2-oxo-4-hydroxy-4-carboxy-5-ureidoimidazoline decarboxylase: urad (113576155).
(5) (S)-Allantoin <=> Allantoate. (S)-Allantoin + H2O <=> Allantoate (R02425, EC 3.5.2.5). Catalysed by allantoinase: zgc:103559 (113575922).
(6) Allantoate <=> Urea. Allantoate + H2O <=> (S)-Ureidoglycolate + Urea (R02422, EC 3.5.3.4). Catalysed by allantoicase: allc (113570557).

Steroid hormone biosynthesis, cholesterol => pregnenolone => progesterone (module M00107, complete in this genome):
(1) Cholesterol <=> 20alpha-Hydroxycholesterol. Cholesterol + Oxygen + 2 H+ + 2 Reduced adrenal ferredoxin <=> 20alpha-Hydroxycholesterol + H2O + 2 Oxidized adrenal ferredoxin (R01454, EC 1.14.15.6). Catalysed by cholesterol monooxygenase (side-chain-cleaving): 113573160.
(2) 20alpha-Hydroxycholesterol <=> 20alpha,22beta-Dihydroxycholesterol. 20alpha-Hydroxycholesterol + Oxygen + 2 Reduced adrenal ferredoxin + 2 H+ <=> 20alpha,22beta-Dihydroxycholesterol + H2O + 2 Oxidized adrenal ferredoxin (R04854, EC 1.14.15.6). Catalysed by cholesterol monooxygenase (side-chain-cleaving): 113573160.
(3) From the substrate of step 1: Cholesterol <=> 22(R)-Hydroxycholesterol. Cholesterol + Oxygen + 2 Reduced adrenal ferredoxin + 2 H+ <=> 22(R)-Hydroxycholesterol + H2O + 2 Oxidized adrenal ferredoxin (R02723, EC 1.14.15.6). Catalysed by cholesterol monooxygenase (side-chain-cleaving): 113573160.
(4) 22(R)-Hydroxycholesterol <=> 20alpha,22beta-Dihydroxycholesterol. 22(R)-Hydroxycholesterol + Oxygen + 2 Reduced adrenal ferredoxin + 2 H+ <=> 20alpha,22beta-Dihydroxycholesterol + H2O + 2 Oxidized adrenal ferredoxin (R04855, EC 1.14.15.6). Catalysed by cholesterol monooxygenase (side-chain-cleaving): 113573160.
(5) 20alpha,22beta-Dihydroxycholesterol <=> Pregnenolone. 20alpha,22beta-Dihydroxycholesterol + Oxygen + 2 Reduced adrenal ferredoxin + 2 H+ <=> 4-Methylpentanal + Pregnenolone + 2 H2O + 2 Oxidized adrenal ferredoxin (R03933, EC 1.14.15.6). Catalysed by cholesterol monooxygenase (side-chain-cleaving): 113573160.
(6) Pregnenolone <=> Progesterone. Pregnenolone + NAD+ <=> Progesterone + NADH + H+ (R02216, EC 1.1.1.145, 5.3.3.1). Catalysed by 3beta-hydroxy-Delta5-steroid dehydrogenase / steroid Delta-isomerase: hsd3b1 (113587753).

C19/C18-Steroid hormone biosynthesis, pregnenolone => androstenedione => estrone (module M00110, complete in this genome):
(1) Pregnenolone <=> 17alpha-Hydroxypregnenolone. Pregnenolone + [Reduced NADPH---hemoprotein reductase] + Oxygen <=> 17alpha-Hydroxypregnenolone + [Oxidized NADPH---hemoprotein reductase] + H2O (R03783, EC 1.14.14.19). Catalysed by steroid 17alpha-monooxygenase / 17alpha-hydroxyprogesterone deacetylase: cyp17a2 (113570353), cyp17a1 (113585465).
(2) 17alpha-Hydroxypregnenolone <=> Dehydroepiandrosterone. 17alpha-Hydroxypregnenolone + [Reduced NADPH---hemoprotein reductase] + Oxygen <=> Dehydroepiandrosterone + Acetate + [Oxidized NADPH---hemoprotein reductase] + H2O (R08517, EC 1.14.14.32). Catalysed by steroid 17alpha-monooxygenase / 17alpha-hydroxyprogesterone deacetylase: cyp17a2, cyp17a1.
(3) Dehydroepiandrosterone <=> Androstenedione. Dehydroepiandrosterone + NAD+ <=> Androstenedione + NADH + H+ (R01837, EC 1.1.1.145, 5.3.3.1). Catalysed by 3beta-hydroxy-Delta5-steroid dehydrogenase / steroid Delta-isomerase: hsd3b1.
(4) Androstenedione <=> 19-Hydroxyandrost-4-ene-3,17-dione. Androstenedione + [Reduced NADPH---hemoprotein reductase] + Oxygen <=> 19-Hydroxyandrost-4-ene-3,17-dione + [Oxidized NADPH---hemoprotein reductase] + H2O (R01840, EC 1.14.14.14). Catalysed by aromatase: cyp19a1a (113577298), cyp19a1b (113584485).
(5) 19-Hydroxyandrost-4-ene-3,17-dione <=> 19-Oxoandrost-4-ene-3,17-dione. 19-Hydroxyandrost-4-ene-3,17-dione + [Reduced NADPH---hemoprotein reductase] + Oxygen <=> 19-Oxoandrost-4-ene-3,17-dione + [Oxidized NADPH---hemoprotein reductase] + 2 H2O (R04759, EC 1.14.14.14). Catalysed by aromatase: cyp19a1a, cyp19a1b.
(6) 19-Oxoandrost-4-ene-3,17-dione <=> Estrone. 19-Oxoandrost-4-ene-3,17-dione + Oxygen + [Reduced NADPH---hemoprotein reductase] <=> Estrone + Formate + [Oxidized NADPH---hemoprotein reductase] + H2O (R02351, EC 1.14.14.14). Catalysed by aromatase: cyp19a1a, cyp19a1b.

Pyrimidine degradation, uracil => beta-alanine, thymine => 3-aminoisobutanoate (module M00046, complete in this genome):
(1) Uracil <=> 5,6-Dihydrouracil. 5,6-Dihydrouracil + NADP+ <=> Uracil + NADPH + H+ (R00978, EC 1.3.1.2). Catalysed by dihydropyrimidine dehydrogenase (NADP+): dpyda (113581184).
(2) 5,6-Dihydrouracil <=> 3-Ureidopropionate. 5,6-Dihydrouracil + H2O <=> 3-Ureidopropionate (R02269, EC 3.5.2.2). Catalysed by dihydropyrimidinase: dpys (113577074).
(3) 3-Ureidopropionate <=> beta-Alanine. 3-Ureidopropionate + H2O <=> beta-Alanine + CO2 + Ammonia (R00905, EC 3.5.1.6). Catalysed by beta-ureidopropionase: upb1 (113589476).
(4) New starting compound: Thymine <=> (R)-5,6-Dihydrothymine. (R)-5,6-Dihydrothymine + NADP+ <=> Thymine + NADPH + H+ (R01415, EC 1.3.1.2). Catalysed by dihydropyrimidine dehydrogenase (NADP+): dpyda.
(5) (R)-5,6-Dihydrothymine <=> (R)-3-Ureidoisobutyrate. (R)-5,6-Dihydrothymine + H2O <=> (R)-3-Ureidoisobutyrate (R03055, EC 3.5.2.2). Catalysed by dihydropyrimidinase: dpys.
(6) (R)-3-Ureidoisobutyrate <=> (R)-3-Amino-2-methylpropanoate. (R)-3-Ureidoisobutyrate + H2O <=> (R)-3-Amino-2-methylpropanoate + CO2 + Ammonia (R04666, EC 3.5.1.6). Catalysed by beta-ureidopropionase: upb1.

Tyrosine degradation, tyrosine => homogentisate (module M00044, complete in this genome):
(1) L-Tyrosine <=> 3-(4-Hydroxyphenyl)pyruvate. L-Tyrosine + 2-Oxoglutarate <=> 3-(4-Hydroxyphenyl)pyruvate + L-Glutamate (R00734, EC 2.6.1.1, 2.6.1.5). Catalysed by tyrosine aminotransferase: tat; aspartate aminotransferase, cytoplasmic: got1l1 (113578765), got1 (113585466); aspartate aminotransferase, mitochondrial: got2a (113573615). Alternatively: L-Tyrosine + H2O + Oxygen <=> 3-(4-Hydroxyphenyl)pyruvate + Ammonia + Hydrogen peroxide (R00729, EC 1.4.3.2). Catalysed by L-amino-acid oxidase: il4i1 (113579601).
(2) 3-(4-Hydroxyphenyl)pyruvate <=> Homogentisate. 3-(4-Hydroxyphenyl)pyruvate + Oxygen <=> Homogentisate + CO2 (R02521, EC 1.13.11.27). Catalysed by 4-hydroxyphenylpyruvate dioxygenase: hpda (113577579), hpdb (113588671).
(3) Homogentisate <=> 4-Maleylacetoacetate. Homogentisate + Oxygen <=> 4-Maleylacetoacetate (R02519, EC 1.13.11.5). Catalysed by homogentisate 1,2-dioxygenase: hgd (113573849).
(4) 4-Maleylacetoacetate <=> 4-Fumarylacetoacetate (R03181, EC 5.2.1.2). Catalysed by maleylacetoacetate isomerase: gstz1 (113587016).
(5) 4-Fumarylacetoacetate <=> Acetoacetate + Fumarate. Acetoacetate + Fumarate <=> 4-Fumarylacetoacetate + H2O (R01364, EC 3.7.1.2). Catalysed by fumarylacetoacetase: fah (113573948).

Tetrahydrobiopterin biosynthesis, GTP => BH4 (module M00842, complete in this genome):
(1) GTP <=> Formamidopyrimidine nucleoside triphosphate. GTP + H2O <=> Formamidopyrimidine nucleoside triphosphate (R00428, EC 3.5.4.16). Catalysed by GTP cyclohydrolase IA: gch1 (113571132), gch2 (113572825).
(2) Formamidopyrimidine nucleoside triphosphate <=> 2,5-Diaminopyrimidine nucleoside triphosphate. Formamidopyrimidine nucleoside triphosphate + H2O <=> 2,5-Diaminopyrimidine nucleoside triphosphate + Formate (R05046, EC 3.5.4.16). Catalysed by GTP cyclohydrolase IA: gch1, gch2.
(3) 2,5-Diaminopyrimidine nucleoside triphosphate <=> 2,5-Diamino-6-(5'-triphosphoryl-3',4'-trihydroxy-2'-oxopentyl)-amino-4-oxopyrimidine (R05048, EC 3.5.4.16). Catalysed by GTP cyclohydrolase IA: gch1, gch2.
(4) 2,5-Diamino-6-(5'-triphosphoryl-3',4'-trihydroxy-2'-oxopentyl)-amino-4-oxopyrimidine <=> 7,8-Dihydroneopterin 3'-triphosphate. 7,8-Dihydroneopterin 3'-triphosphate + H2O <=> 2,5-Diamino-6-(5'-triphosphoryl-3',4'-trihydroxy-2'-oxopentyl)-amino-4-oxopyrimidine (R04639, EC 3.5.4.16). Catalysed by GTP cyclohydrolase IA: gch1, gch2.
(5) 7,8-Dihydroneopterin 3'-triphosphate <=> 6-Pyruvoyltetrahydropterin. 7,8-Dihydroneopterin 3'-triphosphate <=> 6-Pyruvoyltetrahydropterin + Triphosphate (R04286, EC 4.2.3.12). Catalysed by 6-pyruvoyltetrahydropterin/6-carboxytetrahydropterin synthase: 113570929, pts (113570942).
(6) 6-Pyruvoyltetrahydropterin <=> Tetrahydrobiopterin. Tetrahydrobiopterin + 2 NADP+ <=> 6-Pyruvoyltetrahydropterin + 2 NADPH + 2 H+ (R08208, EC 1.1.1.153). Catalysed by sepiapterin reductase: spra (113583940).

Pyrimidine deoxyribonucleotide biosynthesis, UDP => dTTP (module M00938, complete in this genome):
(1) UDP <=> dUDP. Reaction R02018 (rrm1, rrm2, rrm2b), as in step 7 of module M00053.
(2) dUDP <=> dUTP. Reaction R02331 (nme6, nme4, nme7, nme3, 113581159, ak9), as in step 8 of module M00053.
(3) dUTP <=> dUMP. dUTP + H2O <=> dUMP + Diphosphate (R02100, EC 3.6.1.23). Catalysed by dUTP diphosphatase: dut (113577299).
(4) dUMP <=> dTMP. dUMP + 5,10-Methylenetetrahydrofolate <=> Dihydrofolate + dTMP (R02101, EC 2.1.1.45). Catalysed by thymidylate synthase: tyms (113579309).
(5) dTMP <=> dTDP. ATP + dTMP <=> ADP + dTDP (R02094, EC 2.7.4.9). Catalysed by dTMP kinase: dtymk (113575928).
(6) dTDP <=> dTTP. ATP + dTDP <=> ADP + dTTP (R02093, EC 2.7.4.6). Catalysed by nucleoside-diphosphate kinase: nme6, nme4, nme7, nme3, 113581159; adenylate/nucleoside-diphosphate kinase: ak9.

C19-Steroid hormone biosynthesis, pregnenolone => testosterone => dihydrotestosterone (module M00976, complete in this genome):
(1) Pregnenolone <=> 17alpha-Hydroxypregnenolone. Reaction R03783 (cyp17a2, cyp17a1), as in step 1 of module M00110.
(2) 17alpha-Hydroxypregnenolone <=> Dehydroepiandrosterone. Reaction R08517 (cyp17a2, cyp17a1), as in step 2 of module M00110.
(3) Dehydroepiandrosterone <=> Androstenedione. Reaction R01837 (hsd3b1), as in step 3 of module M00110.
(4) Androstenedione <=> Testosterone. Testosterone + NAD+ <=> Androstenedione + NADH + H+ (R01836, EC 1.1.1.239). Catalysed by 17beta-estradiol 17-dehydrogenase / 3alpha(17beta)-hydroxysteroid dehydrogenase (NAD+): hsd17b2 (113573186); 17beta-estradiol 17-dehydrogenase / 3alpha(17beta)-hydroxysteroid dehydrogenase (NAD+) / 3-oxoacyl-[acyl-carrier protein] reductase alpha subunit: hsd17b8 (113591822). Alternatively: Testosterone + NADP+ <=> Androstenedione + NADPH + H+ (R01838, EC 1.1.1.64). Catalysed by testosterone 17beta-dehydrogenase (NADP+): hsd17b3 (113591248).
